Path2Models BMID000000141018: D-Glutamine and D-glutamate metabolism
Organism: Bifidobacterium longum subsp. longum KACC 91563
6 reactions and 9 genes.
The model assigns no subsystems; reactions are grouped by the KEGG pathway of their KEGG reaction, so a group may be only a fragment of its pathway. Arrows are two-way because the pipeline did not curate directions.

1. UDP-N-acetylmuramoyl-L-alanine:D-glutamate ligase(ADP-forming), EC 6.3.2.9
   H(+) + ADP + phosphate + UDP-N-acetylmuramoyl-L-alanyl-D-glutamate(4-) ⇌ UDP-N-acetylmuramoyl-L-alaninate(3-) + ATP + D-glutamate  (intracellular)
   Genes: BLNIAS_00995

2. glutamate racemase, EC 5.1.1.3
   L-glutamate ⇌ D-glutamate  (intracellular)
   Genes: BLNIAS_00846

3. UDP-N-acetylmuramate:L-alanine ligase (ADP-forming), EC 6.3.2.8
   H(+) + UDP-N-acetylmuramoyl-L-alaninate(3-) + ADP + phosphate ⇌ ATP + L-alanine zwitterion + UDP-N-acetyl-alpha-D-muramate  (intracellular)
   Genes: BLNIAS_00999

4. L-Glutamine amidohydrolase, EC 1.4.1.13, 1.4.7.1, 3.5.1.2, 3.5.1.38, 4.3.3.6, 6.3.5.4, 6.3.5.5
   H2O + L-glutamine zwitterion ⇌ NH4(+) + L-glutamate  (intracellular)
   Genes: BLNIAS_00961 or BLNIAS_01978

5. L-Glutamate:NADP+ oxidoreductase (deaminating), EC 1.4.1.13, 1.4.1.2, 1.4.1.3, 1.4.1.4
   H2O + NADP(+) + L-glutamate ⇌ H(+) + NH4(+) + 2-oxoglutarate + NADPH  (intracellular)
   Genes: BLNIAS_02811 or BLNIAS_01525 or BLNIAS_01595 or BLNIAS_01596

6. L-glutamate:NAD+ oxidoreductase (deaminating), EC 1.4.1.2, 1.4.1.3, 1.4.1.4
   H2O + NAD(+) + L-glutamate ⇌ H(+) + NADH(2-) + NH4(+) + 2-oxoglutarate  (intracellular)
   Genes: BLNIAS_02811 or BLNIAS_01525 or BLNIAS_01595 or BLNIAS_01596

Genes: BLNIAS_02811, BLNIAS_01525, BLNIAS_01595, BLNIAS_01596, BLNIAS_00999, BLNIAS_00995, BLNIAS_00846, BLNIAS_00961, BLNIAS_01978